Alternate Carbon Metabolism in Limosilactobacillus reuteri
Subsystem of Lreu_ca_gp_standardlized (Lactobacillus_reuteri_MM41A_GEM), a genome-scale metabolic model of Limosilactobacillus reuteri. It holds 67 reactions and 49 genes.
The model file names no subsystems; reactions are grouped by the subsystem or pathway that their identifiers have in BiGG, VMH, KEGG or MetaCyc, so a group may be only a fragment of its pathway.

1. 2hh24dd hydratase
   2-Hydroxyhepta-2-4-dienedioate + H2O -> 2,4-Dihydroxyhept-2-enedioate  (cytosol)
   Genes: G_MBLCLPDI_00170

2. 2,4-dihydroxyhept-2-ene-1,7-dioic acid aldolase, EC 4.1.2, 4.1.2.52
   2,4-Dihydroxyhept-2-enedioate -> Pyruvate + Succinic semialdehyde  (cytosol)
   Genes: G_MBLCLPDI_00172

3. Acetyl-CoA:acetoacetyl-CoA transferase, EC 2.8.3.8, 2.8.3.9
   Acetoacetate + Acetyl-CoA -> Acetoacetyl-CoA + Acetate  (cytosol)

4. Adenosine hydrolase, EC 3.2.2.1, 3.2.2.7, 3.2.2.8
   Adenosine + H2O -> Adenine + D-Ribose  (cytosol)
   Genes: G_MBLCLPDI_00108

5. Ribokinase, EC 2.7.1.15
   ATP + D-Ribose -> ADP + H+ + Alpha-D-Ribose 5-phosphate  (cytosol)
   Genes: G_MBLCLPDI_00445

6. Phosphopentomutase, EC 5.4.2, 5.4.2.2, 5.4.2.7
   Alpha-D-Ribose 1-phosphate <-> Alpha-D-Ribose 5-phosphate  (cytosol)
   Genes: G_MBLCLPDI_00118

7. Ribose 5-phosphate phosphatase
   H2O + Alpha-D-Ribose 5-phosphate -> Phosphate + D-Ribose  (cytosol)
   Genes: G_MBLCLPDI_00595 or G_MBLCLPDI_01058

8. N-acetyl-D-mannosamine kinase, EC 2.7.1.60
   N-Acetyl-D-mannosamine + ATP -> N-Acetyl-D-mannosamine 6-phosphate + ADP + H+  (cytosol)
   Genes: G_MBLCLPDI_00400

9. N-acetylmannosamine 6-phosphate epimerase, EC 5.1.3.9
   N-Acetyl-D-mannosamine 6-phosphate <-> N-Acetyl-D-glucosamine 6-phosphate  (cytosol)

10. N-acetylglucosamine-6-phosphate deacetylase, EC 3.5.1.25
   N-Acetyl-D-glucosamine 6-phosphate + H2O -> Acetate + D-Glucosamine 6-phosphate  (cytosol)
   Genes: G_MBLCLPDI_02097

11. Glucosamine-6-phosphate deaminase, EC 3.5.99.6
   D-Glucosamine 6-phosphate + H2O -> D-Fructose 6-phosphate + Ammonium  (cytosol)
   Genes: G_MBLCLPDI_01155

12. D-fructose 6-phosphate phosphatase
   D-Fructose 6-phosphate + H2O -> D-Fructose + Phosphate  (cytosol)
   Genes: G_MBLCLPDI_00595 or G_MBLCLPDI_01058

13. Hexokinase (D-fructose:ATP), EC 2.7.1.1, 2.7.1.4
   ATP + D-Fructose -> ADP + D-Fructose 6-phosphate + H+  (cytosol)
   Genes: G_MBLCLPDI_00995

14. Mannitol-1-phosphate 5-dehydrogenase, EC 1.1.1.17
   D-Mannitol 1-phosphate + NAD+ <-> D-Fructose 6-phosphate + H+ + NADH  (cytosol)

15. Mannose-6-phosphate isomerase, EC 5.3.1.8
   D-Mannose 6-phosphate <-> D-Fructose 6-phosphate  (cytosol)
   Genes: G_MBLCLPDI_01733

16. L-fucose isomerase, EC 5.3.1.3
   D Arabinose <-> D-Ribulose  (cytosol)
   Genes: G_MBLCLPDI_00575

17. L-arabinose isomerase, EC 5.3.1.4, 5.3.1.5
   L-Arabinose <-> L-Ribulose  (cytosol)
   Genes: G_MBLCLPDI_00532

18. L-ribulokinase (L-ribulose), EC 2.7.1.16
   ATP + L-Ribulose -> ADP + H+ + L-Ribulose 5-phosphate  (cytosol)
   Genes: G_MBLCLPDI_00530

19. L-ribulose-phosphate 4-epimerase, EC 5.1.3.4
   L-Ribulose 5-phosphate <-> D-Xylulose 5-phosphate  (cytosol)
   Genes: G_MBLCLPDI_00531

20. Arginine deiminase, EC 3.5.3.6
   L-Arginine + H2O -> L-Citrulline + Ammonium  (cytosol)
   Genes: G_MBLCLPDI_00494

21. 6-phospho-beta-glucosidase
   6pgg c + H2O -> D-Glucose 6-phosphate + D-Glucose  (cytosol)

22. Phosphoglucomutase, EC 5.4.2.2, 5.4.2.5, 5.4.2.8
   D-Glucose 1-phosphate <-> D-Glucose 6-phosphate  (cytosol)
   Genes: G_MBLCLPDI_00450 or G_MBLCLPDI_01808

23. Cytidine hydrolase, EC 3.2.2.3, 3.2.2.8
   Cytidine + H2O -> Cytosine + D-Ribose  (cytosol)
   Genes: G_MBLCLPDI_00108 or G_MBLCLPDI_00963 or G_MBLCLPDI_01814

24. Deoxyribokinase, EC 2.7.1.15
   ATP + Deoxyribose -> 2-Deoxy-D-ribose 5-phosphate + ADP + H+  (cytosol)
   Genes: G_MBLCLPDI_00445

25. Deoxyribose-phosphate aldolase, EC 4.1.2.4
   2-Deoxy-D-ribose 5-phosphate -> Acetaldehyde + Glyceraldehyde 3-phosphate  (cytosol)
   Genes: G_MBLCLPDI_00117

26. Acetaldehyde:ferredoxin oxidoreductase
   Acetaldehyde + Ferredoxin (oxidized form 4:2) + H2O -> Acetate + Ferredoxin (reduced form 4:2) + 3 H+  (cytosol)

27. Pyruvate synthase
   2-Oxobutanoate + CoA + Ferredoxin (oxidized form 4:2) <-> CO2 + Ferredoxin (reduced form 4:2) + H+ + Propanoyl-CoA  (cytosol)

28. Phosphate acetyltransferase, EC 2.3.1.222, 2.3.1.8
   Phosphate + Propanoyl-CoA -> CoA + Propanoyl phosphate  (cytosol)
   Genes: G_MBLCLPDI_00439

29. Propionate kinase, EC 2.7.2.15
   ADP + Propanoyl phosphate <-> ATP + Propionate (n-C3:0)  (cytosol)
   Genes: G_MBLCLPDI_00611 or G_MBLCLPDI_01889

30. Phosphopentomutase 2 (deoxyribose), EC 5.4.2.7
   2-Deoxy-D-ribose 1-phosphate <-> 2-Deoxy-D-ribose 5-phosphate  (cytosol)
   Genes: G_MBLCLPDI_00118

31. Fatty acid oxidation (Butanoyl-CoA )
   Butanoyl-CoA + FAD + H2O + NAD+ -> Acetoacetyl-CoA + FADH2 + H+ + NADH  (cytosol)

32. Beta-fructofuranosidase, EC 3.2.1.26
   H2O + Sucrose 6-phosphate -> D-Fructose + D-Glucose 6-phosphate  (cytosol)
   Genes: G_MBLCLPDI_01855

33. Aldose-1-epimerase, EC 5.1.3.3
   Beta D-Galactose -> D-Galactose  (periplasm)
   Genes: G_MBLCLPDI_01664

34. A-galactosidase (melibiose), EC 3.2.1.22
   H2O + Melibiose -> D-Galactose + D-Glucose  (cytosol)
   Genes: G_MBLCLPDI_00997 or G_MBLCLPDI_01142 or G_MBLCLPDI_01769

35. Galactokinase, EC 2.7.1.6
   ATP + D-Galactose <-> ADP + Alpha-D-Galactose 1-phosphate + H+  (cytosol)
   Genes: G_MBLCLPDI_01933

36. Gluconokinase, EC 2.7.1.12
   ATP + D-Gluconate -> 6-Phospho-D-gluconate + ADP + H+  (cytosol)
   Genes: G_MBLCLPDI_00948

37. Glucuronate isomerase (D-glucuronate), EC 5.3.1.12
   D-Glucuronate <-> D-Fructuronate  (cytosol)

38. 3-hydroxyadipyl-CoA dehydrogenase (NAD+), EC 1.1.1.157, 1.1.1.35
   (3S)-3-Hydroxyadipyl-CoA + NAD+ <-> H+ + NADH + 3-Oxoadipyl-CoA  (cytosol)

39. Ketoinositol reductase
   Myo-Inositol + NADP+ <-> 2-Inosose + H+ + NADPH  (cytosol)

40. B-galactosidase, EC 3.2.1.108, 3.2.1.23
   H2O + Lactose -> D-Galactose + D-Glucose  (cytosol)
   Genes: G_MBLCLPDI_00315 or G_MBLCLPDI_01212

41. 2-oxopent-4-enoate hydratase, EC 4.2.1.80
   H2O + 2-Oxopent-4-enoate -> 4-Hydroxy-2-oxopentanoate  (cytosol)
   Genes: G_MBLCLPDI_00277

42. HOPNTAL3, EC 4.1.2, 4.1.2.n4, 4.1.3.39
   4-Hydroxy-2-oxopentanoate -> Acetaldehyde + Pyruvate  (cytosol)

43. Phenylacetate-CoA ligase, EC 6.2.1.30
   ATP + CoA + Phenylacetic acid -> AMP + Phenylacetyl-CoA + Diphosphate  (cytosol)

44. Phosphoglycolate phosphatase, EC 3.1.3.18
   2-Phosphoglycolate + H2O -> Glycolate + Phosphate  (cytosol)
   Genes: G_MBLCLPDI_01808

45. Phosphomannomutase, EC 5.4.2.8
   D-Mannose 1-phosphate <-> D-Mannose 6-phosphate  (cytosol)
   Genes: G_MBLCLPDI_00411

46. Mannose 6-phosphate phosphatase
   H2O + D-Mannose 6-phosphate -> D-Mannose + Phosphate  (cytosol)
   Genes: G_MBLCLPDI_00595 or G_MBLCLPDI_00614 or G_MBLCLPDI_01058

47. Propanediol dehydratase, EC 4.2.1.28
   (S)-Propane-1,2-diol -> H2O + Propanal  (cytosol)
   Genes: G_MBLCLPDI_01901 and G_MBLCLPDI_01902 and G_MBLCLPDI_01903

48. Sucrose hydrolyzing enzyme, EC 2.4.1.10, 2.4.1.4, 2.4.1.9
   H2O + Sucrose -> D-Fructose + D-Glucose  (cytosol)
   Genes: G_MBLCLPDI_00088 or G_MBLCLPDI_01855

49. Trehalose-6-phosphate hydrolase, EC 3.2.1.122, 3.2.1.93
   H2O + Alpha,alpha'-Trehalose 6-phosphate -> D-Glucose 6-phosphate + D-Glucose  (cytosol)
   Genes: G_MBLCLPDI_00088

50. UDPglucose 4-epimerase, EC 5.1.3.2
   UDPglucose <-> UDPgalactose  (cytosol)
   Genes: G_MBLCLPDI_00368

51. Uridine hydrolase, EC 3.2.2.3
   H2O + Uridine -> D-Ribose + Uracil  (cytosol)
   Genes: G_MBLCLPDI_00108 or G_MBLCLPDI_00963 or G_MBLCLPDI_01814

52. Xylose isomerase, EC 5.3.1.5
   D-Xylose <-> D-Xylulose  (cytosol)

53. Xylulokinase, EC 2.7.1.17
   ATP + D-Xylulose -> ADP + H+ + D-Xylulose 5-phosphate  (cytosol)
   Genes: G_MBLCLPDI_00465

54. Amylomaltase (maltohexaose), EC 2.4.1.25
   Maltose + Maltohexaose -> D-Glucose + Maltoheptaose  (cytosol)

55. Maltodextrin glucosidase (maltoheptaose), EC 3.2.1.20
   H2O + Maltoheptaose -> D-Glucose + Maltohexaose  (cytosol)
   Genes: G_MBLCLPDI_00088 or G_MBLCLPDI_01142 or G_MBLCLPDI_01769

56. Maltodextrin glucosidase (maltohexaose), EC 3.2.1.20
   H2O + Maltohexaose -> D-Glucose + Maltopentaose  (cytosol)
   Genes: G_MBLCLPDI_00088 or G_MBLCLPDI_01142 or G_MBLCLPDI_01769

57. Maltodextrin glucosidase (maltopentaose), EC 3.2.1.20, 3.2.1.74
   H2O + Maltopentaose -> D-Glucose + Maltotetraose  (cytosol)
   Genes: G_MBLCLPDI_00088 or G_MBLCLPDI_01142 or G_MBLCLPDI_01769

58. Maltodextrin glucosidase (maltotetraose)
   H2O + Maltotetraose -> D-Glucose + Maltotriose  (cytosol)
   Genes: G_MBLCLPDI_00088 or G_MBLCLPDI_01142 or G_MBLCLPDI_01769

59. Maltodextrin glucosidase (maltotriose), EC 3.2.1.20
   H2O + Maltotriose -> D-Glucose + Maltose  (cytosol)
   Genes: G_MBLCLPDI_00088 or G_MBLCLPDI_01142 or G_MBLCLPDI_01769

60. Maltodextrin phosphorylase (maltopentaose), EC 2.4.1.1
   Maltopentaose + Phosphate <-> D-Glucose 1-phosphate + Maltotetraose  (cytosol)

61. Maltodextrin phosphorylase (maltohexaose), EC 2.4.1.1
   Maltohexaose + Phosphate <-> D-Glucose 1-phosphate + Maltopentaose  (cytosol)

62. Formyl-CoA Transferase, EC 2.8.3.16
   Formyl-CoA + Oxalate <-> Formate + Oxalyl-CoA  (cytosol)
   Genes: G_MBLCLPDI_00545 or G_MBLCLPDI_00547

63. Oxalyl-CoA decarboxylase, EC 4.1.1.8
   H+ + Oxalyl-CoA -> CO2 + Formyl-CoA  (cytosol)
   Genes: G_MBLCLPDI_00544

64. Glycerol-3-phosphate dehydrogenase (NADP), EC 1.1.1.94
   Glycerol 3-phosphate + NADP+ <-> Dihydroxyacetone phosphate + H+ + NADPH  (cytosol)
   Genes: G_MBLCLPDI_00402

65. Glycerol-3-phosphatase, EC 3.1.3.2, 3.1.3.21
   Glycerol 3-phosphate + H2O -> Glycerol + Phosphate  (cytosol)
   Genes: G_MBLCLPDI_00595 or G_MBLCLPDI_01058

66. Glycerol dehydrogenase, EC 1.1.1.6
   Glycerol + NAD+ -> Dihydroxyacetone + H+ + NADH  (cytosol)
   Genes: G_MBLCLPDI_02000

67. Glycerol kinase, EC 2.7.1.30
   ATP + Glycerol -> ADP + Glycerol 3-phosphate + H+  (cytosol)
   Genes: G_MBLCLPDI_01192

Genes: G_MBLCLPDI_00170, G_MBLCLPDI_00108, G_MBLCLPDI_02097, G_MBLCLPDI_00400, G_MBLCLPDI_00575, G_MBLCLPDI_00532, G_MBLCLPDI_00494, G_MBLCLPDI_00963, G_MBLCLPDI_01814, G_MBLCLPDI_00172, G_MBLCLPDI_00445, G_MBLCLPDI_00117, G_MBLCLPDI_00595, G_MBLCLPDI_01058, G_MBLCLPDI_01855, G_MBLCLPDI_00545, G_MBLCLPDI_00547, G_MBLCLPDI_00402, G_MBLCLPDI_01155, G_MBLCLPDI_01933, G_MBLCLPDI_01664, G_MBLCLPDI_00997, G_MBLCLPDI_01142, G_MBLCLPDI_01769, G_MBLCLPDI_02000, G_MBLCLPDI_01192, G_MBLCLPDI_00948, G_MBLCLPDI_00995, G_MBLCLPDI_00315, G_MBLCLPDI_01212, G_MBLCLPDI_01733, G_MBLCLPDI_00088, G_MBLCLPDI_00614, G_MBLCLPDI_00277, G_MBLCLPDI_00544, G_MBLCLPDI_01808, G_MBLCLPDI_00450, G_MBLCLPDI_00411, G_MBLCLPDI_00611, G_MBLCLPDI_01889, G_MBLCLPDI_01901, G_MBLCLPDI_01902, G_MBLCLPDI_01903, G_MBLCLPDI_00118, G_MBLCLPDI_00439, G_MBLCLPDI_00530, G_MBLCLPDI_00531, G_MBLCLPDI_00368, G_MBLCLPDI_00465